# Metabolic pathways - Antrostomus carolinensis (chuck-will's-widow) (part 2 of 11)
KEGG pathway acar01100
Organism: Antrostomus carolinensis (chuck-will's-widow) (Eukaryotes > Animals > Birds > other Neoaves)
Projected from a reference pathway through KEGG orthologs, so not all of it need apply to this organism.
Only part of this genome's gene assignments is listed here.

[Deoxyribonucleotide biosynthesis, ADP/GDP/CDP/UDP => dATP/dGTP/dCTP/dUTP (module M00053, complete in this genome)]
1) ADP <=> dADP. dADP + Thioredoxin disulfide + H2O <=> Thioredoxin + ADP (R02017, EC 1.17.4.1). Catalysed by ribonucleoside-diphosphate reductase subunit M1: RRM1 (104517652); ribonucleoside-diphosphate reductase subunit M2: RRM2B (104523258), 104525818.
2) dADP <=> dATP. ATP + dADP <=> ADP + dATP (R01137, EC 2.7.4.6). Catalysed by nucleoside-diphosphate kinase: 104517995, 104519950, 104522821, NME7 (104526742), NME6 (104526879); adenylate/nucleoside-diphosphate kinase: AK9 (104520906).
3) New starting compound: GDP <=> dGDP. dGDP + Thioredoxin disulfide + H2O <=> GDP + Thioredoxin (R02019, EC 1.17.4.1). Catalysed by ribonucleoside-diphosphate reductase subunit M1: RRM1; ribonucleoside-diphosphate reductase subunit M2: RRM2B, 104525818.
4) dGDP <=> dGTP. ATP + dGDP <=> ADP + dGTP (R01857, EC 2.7.4.6). Catalysed by nucleoside-diphosphate kinase: 104517995, 104519950, 104522821, NME7, NME6; adenylate/nucleoside-diphosphate kinase: AK9.
5) New starting compound: CDP <=> dCDP. dCDP + Thioredoxin disulfide + H2O <=> Thioredoxin + CDP (R02024, EC 1.17.4.1). Catalysed by ribonucleoside-diphosphate reductase subunit M1: RRM1; ribonucleoside-diphosphate reductase subunit M2: RRM2B, 104525818.
6) dCDP <=> dCTP. ATP + dCDP <=> ADP + dCTP (R02326, EC 2.7.4.6). Catalysed by nucleoside-diphosphate kinase: 104517995, 104519950, 104522821, NME7, NME6; adenylate/nucleoside-diphosphate kinase: AK9.
7) New starting compound: UDP <=> dUDP. dUDP + Thioredoxin disulfide + H2O <=> Thioredoxin + UDP (R02018, EC 1.17.4.1). Catalysed by ribonucleoside-diphosphate reductase subunit M1: RRM1; ribonucleoside-diphosphate reductase subunit M2: RRM2B, 104525818.
8) dUDP <=> dUTP. ATP + dUDP <=> ADP + dUTP (R02331, EC 2.7.4.6). Catalysed by nucleoside-diphosphate kinase: 104517995, 104519950, 104522821, NME7, NME6; adenylate/nucleoside-diphosphate kinase: AK9.

[Ubiquinone biosynthesis, eukaryotes, 4-hydroxybenzoate + polyprenyl-PP => ubiquinone (module M00128, complete in this genome)]
1) 4-Hydroxybenzoate + all-trans-Polyprenyl diphosphate <=> 4-Hydroxy-3-polyprenylbenzoate. all-trans-Polyprenyl diphosphate + 4-Hydroxybenzoate <=> 4-Hydroxy-3-polyprenylbenzoate + Diphosphate (R05000, EC 2.5.1.39). Catalysed by 4-hydroxybenzoate polyprenyltransferase: COQ2 (104525777).
2) 4-Hydroxy-3-polyprenylbenzoate <=> 3,4-Dihydroxy-5-polyprenylbenzoate. 4-Hydroxy-3-polyprenylbenzoate + 2 Reduced [2Fe-2S] ferredoxin + Oxygen + 2 H+ <=> 3,4-Dihydroxy-5-polyprenylbenzoate + 2 Oxidized [2Fe-2S] ferredoxin + H2O (R08770, EC 1.14.15.45). Catalysed by 4-hydroxy-3-polyprenylbenzoate 5-hydroxylase / 2-methoxy-6-polyprenylphenol 4-hydroxylase: COQ6 (104518421).
3) 3,4-Dihydroxy-5-polyprenylbenzoate <=> 3-Methoxy-4-hydroxy-5-polyprenylbenzoate. 3,4-Dihydroxy-5-polyprenylbenzoate + S-Adenosyl-L-methionine <=> 3-Methoxy-4-hydroxy-5-polyprenylbenzoate + S-Adenosyl-L-homocysteine (R08771, EC 2.1.1.114). Catalysed by polyprenyldihydroxybenzoate methyltransferase / 3-demethylubiquinol 3-O-methyltransferase: COQ3 (104519351).
4) 3-Methoxy-4-hydroxy-5-polyprenylbenzoate <=> 2-Polyprenyl-6-methoxyphenol. 3-Methoxy-4-hydroxy-5-polyprenylbenzoate <=> 2-Polyprenyl-6-methoxyphenol + CO2 (R08772, EC 4.1.1.130). Catalysed by 4-hydroxy-3-methoxy-5-polyprenylbenzoate decarboxylase: COQ4 (104530198).
5) 2-Polyprenyl-6-methoxyphenol <=> 2-Methoxy-6-all-trans-polyprenyl-1,4-benzoquinol. 2-Polyprenyl-6-methoxyphenol + 2 Reduced [2Fe-2S] ferredoxin + Oxygen + 2 H+ <=> 2-Methoxy-6-all-trans-polyprenyl-1,4-benzoquinol + 2 Oxidized [2Fe-2S] ferredoxin + H2O (R13426, EC 1.14.15.46). Catalysed by 4-hydroxy-3-polyprenylbenzoate 5-hydroxylase / 2-methoxy-6-polyprenylphenol 4-hydroxylase: COQ6.
6) 2-Methoxy-6-all-trans-polyprenyl-1,4-benzoquinol <=> 5-Methoxy-2-methyl-3-(all-trans-polyprenyl)benzene-1,4-diol. S-Adenosyl-L-methionine + 2-Methoxy-6-all-trans-polyprenyl-1,4-benzoquinol <=> S-Adenosyl-L-homocysteine + 5-Methoxy-2-methyl-3-(all-trans-polyprenyl)benzene-1,4-diol (R09737, EC 2.1.1.201). Catalysed by 2-methoxy-6-polyprenyl-1,4-benzoquinol methylase: COQ5 (104518937).
7) 5-Methoxy-2-methyl-3-(all-trans-polyprenyl)benzene-1,4-diol => 2-Polyprenyl-3-methyl-6-methoxy-1,4-benzoquinone. Reaction R13456.
8) 2-Polyprenyl-3-methyl-6-methoxy-1,4-benzoquinone <=> 2-Polyprenyl-3-methyl-5-hydroxy-6-methoxy-1,4-benzoquinone. 2-Polyprenyl-3-methyl-6-methoxy-1,4-benzoquinone + NADH + Oxygen <=> 2-Polyprenyl-3-methyl-5-hydroxy-6-methoxy-1,4-benzoquinone + NAD+ + H2O (R13408, EC 1.14.13.253). Catalysed by 3-demethoxyubiquinone 3-hydroxylase (NADH): COQ7 (104518865).
9) 2-Polyprenyl-3-methyl-5-hydroxy-6-methoxy-1,4-benzoquinone <=> Ubiquinone. 2-Polyprenyl-3-methyl-5-hydroxy-6-methoxy-1,4-benzoquinone + S-Adenosyl-L-methionine <=> Ubiquinone + S-Adenosyl-L-homocysteine (R08781, EC 2.1.1.64). Catalysed by polyprenyldihydroxybenzoate methyltransferase / 3-demethylubiquinol 3-O-methyltransferase: COQ3.

[Ascorbate biosynthesis, animals, glucose-1P => ascorbate (module M00129, complete in this genome)]
1) D-Glucose 1-phosphate <=> UDP-glucose. UTP + D-Glucose 1-phosphate <=> Diphosphate + UDP-glucose (R00289, EC 2.7.7.9). Catalysed by UTP--glucose-1-phosphate uridylyltransferase: UGP2 (104532605).
2) UDP-glucose <=> UDP-glucuronate. UDP-glucose + H2O + 2 NAD+ <=> UDP-glucuronate + 2 NADH + 2 H+ (R00286, EC 1.1.1.22). Catalysed by UDPglucose 6-dehydrogenase: UGDH (104525480).
3) UDP-glucuronate <=> beta-D-Glucuronoside. UDP-glucuronate + ROH <=> UDP + beta-D-Glucuronoside (R01383, EC 2.4.1.17). Catalysed by glucuronosyltransferase: 104520268, 104520317, 104521567, 104527943, 114818829.
4) beta-D-Glucuronoside <=> D-Glucuronate. H2O + beta-D-Glucuronoside <=> D-Glucuronate + Alcohol (R01478, EC 3.2.1.31). Catalysed by beta-glucuronidase: GUSB (104522467); klotho: KL (104517503).
5) D-Glucuronate <=> L-Gulonate. L-Gulonate + NADP+ <=> D-Glucuronate + NADPH + H+ (R01481, EC 1.1.1.2). Catalysed by alcohol dehydrogenase (NADP+): AKR1A1 (104528055).
6) L-Gulonate <=> L-Gulono-1,4-lactone. L-Gulono-1,4-lactone + H2O <=> L-Gulonate (R02933, EC 3.1.1.17). Catalysed by gluconolactonase: 104523587, 104523589.
7) L-Gulono-1,4-lactone => Ascorbate. L-Gulono-1,4-lactone + Oxygen <=> L-xylo-Hexulonolactone + Hydrogen peroxide (R03184, EC 1.1.3.8). Catalysed by L-gulonolactone oxidase: 104518975. Then: Ascorbate <=> L-xylo-Hexulonolactone (R00647). Non-enzymatic. Alternatively: L-Gulono-1,4-lactone + Oxygen <=> Ascorbate + Hydrogen peroxide (R10053, EC 1.1.3.8). Catalysed by L-gulonolactone oxidase: 104518975.

[Steroid hormone biosynthesis, cholesterol => pregnenolone => progesterone (module M00107, complete in this genome)]
1) Cholesterol <=> 20alpha-Hydroxycholesterol. Cholesterol + Oxygen + 2 H+ + 2 Reduced adrenal ferredoxin <=> 20alpha-Hydroxycholesterol + H2O + 2 Oxidized adrenal ferredoxin (R01454, EC 1.14.15.6). Catalysed by cholesterol monooxygenase (side-chain-cleaving): CYP11A1 (104527743).
2) 20alpha-Hydroxycholesterol <=> 20alpha,22beta-Dihydroxycholesterol. 20alpha-Hydroxycholesterol + Oxygen + 2 Reduced adrenal ferredoxin + 2 H+ <=> 20alpha,22beta-Dihydroxycholesterol + H2O + 2 Oxidized adrenal ferredoxin (R04854, EC 1.14.15.6). Catalysed by cholesterol monooxygenase (side-chain-cleaving): CYP11A1.
3) From the substrate of step 1: Cholesterol <=> 22(R)-Hydroxycholesterol. Cholesterol + Oxygen + 2 Reduced adrenal ferredoxin + 2 H+ <=> 22(R)-Hydroxycholesterol + H2O + 2 Oxidized adrenal ferredoxin (R02723, EC 1.14.15.6). Catalysed by cholesterol monooxygenase (side-chain-cleaving): CYP11A1.
4) 22(R)-Hydroxycholesterol <=> 20alpha,22beta-Dihydroxycholesterol. 22(R)-Hydroxycholesterol + Oxygen + 2 Reduced adrenal ferredoxin + 2 H+ <=> 20alpha,22beta-Dihydroxycholesterol + H2O + 2 Oxidized adrenal ferredoxin (R04855, EC 1.14.15.6). Catalysed by cholesterol monooxygenase (side-chain-cleaving): CYP11A1.
5) 20alpha,22beta-Dihydroxycholesterol <=> Pregnenolone. 20alpha,22beta-Dihydroxycholesterol + Oxygen + 2 Reduced adrenal ferredoxin + 2 H+ <=> 4-Methylpentanal + Pregnenolone + 2 H2O + 2 Oxidized adrenal ferredoxin (R03933, EC 1.14.15.6). Catalysed by cholesterol monooxygenase (side-chain-cleaving): CYP11A1.
6) Pregnenolone <=> Progesterone. Pregnenolone + NAD+ <=> Progesterone + NADH + H+ (R02216, EC 1.1.1.145, 5.3.3.1). Catalysed by 3beta-hydroxy-Delta5-steroid dehydrogenase / steroid Delta-isomerase: 104520429.

[C19/C18-Steroid hormone biosynthesis, pregnenolone => androstenedione => estrone (module M00110, complete in this genome)]
1) Pregnenolone <=> 17alpha-Hydroxypregnenolone. Pregnenolone + [Reduced NADPH---hemoprotein reductase] + Oxygen <=> 17alpha-Hydroxypregnenolone + [Oxidized NADPH---hemoprotein reductase] + H2O (R03783, EC 1.14.14.19). Catalysed by steroid 17alpha-monooxygenase / 17alpha-hydroxyprogesterone deacetylase: CYP17A1 (104518499).
2) 17alpha-Hydroxypregnenolone <=> Dehydroepiandrosterone. 17alpha-Hydroxypregnenolone + [Reduced NADPH---hemoprotein reductase] + Oxygen <=> Dehydroepiandrosterone + Acetate + [Oxidized NADPH---hemoprotein reductase] + H2O (R08517, EC 1.14.14.32). Catalysed by steroid 17alpha-monooxygenase / 17alpha-hydroxyprogesterone deacetylase: CYP17A1.
3) Dehydroepiandrosterone <=> Androstenedione. Dehydroepiandrosterone + NAD+ <=> Androstenedione + NADH + H+ (R01837, EC 1.1.1.145, 5.3.3.1). Catalysed by 3beta-hydroxy-Delta5-steroid dehydrogenase / steroid Delta-isomerase: 104520429.
4) Androstenedione <=> 19-Hydroxyandrost-4-ene-3,17-dione. Androstenedione + [Reduced NADPH---hemoprotein reductase] + Oxygen <=> 19-Hydroxyandrost-4-ene-3,17-dione + [Oxidized NADPH---hemoprotein reductase] + H2O (R01840, EC 1.14.14.14). Catalysed by aromatase: CYP19A1 (104519269).
5) 19-Hydroxyandrost-4-ene-3,17-dione <=> 19-Oxoandrost-4-ene-3,17-dione. 19-Hydroxyandrost-4-ene-3,17-dione + [Reduced NADPH---hemoprotein reductase] + Oxygen <=> 19-Oxoandrost-4-ene-3,17-dione + [Oxidized NADPH---hemoprotein reductase] + 2 H2O (R04759, EC 1.14.14.14). Catalysed by aromatase: CYP19A1.
6) 19-Oxoandrost-4-ene-3,17-dione <=> Estrone. 19-Oxoandrost-4-ene-3,17-dione + Oxygen + [Reduced NADPH---hemoprotein reductase] <=> Estrone + Formate + [Oxidized NADPH---hemoprotein reductase] + H2O (R02351, EC 1.14.14.14). Catalysed by aromatase: CYP19A1.

[Pyrimidine degradation, uracil => beta-alanine, thymine => 3-aminoisobutanoate (module M00046, complete in this genome)]
1) Uracil <=> 5,6-Dihydrouracil. 5,6-Dihydrouracil + NADP+ <=> Uracil + NADPH + H+ (R00978, EC 1.3.1.2). Catalysed by dihydropyrimidine dehydrogenase (NADP+): DPYD (104520410).
2) 5,6-Dihydrouracil <=> 3-Ureidopropionate. 5,6-Dihydrouracil + H2O <=> 3-Ureidopropionate (R02269, EC 3.5.2.2). Catalysed by dihydropyrimidinase: DPYS (104528459).
3) 3-Ureidopropionate <=> beta-Alanine. 3-Ureidopropionate + H2O <=> beta-Alanine + CO2 + Ammonia (R00905, EC 3.5.1.6). Catalysed by beta-ureidopropionase: UPB1 (104518579).
4) New starting compound: Thymine <=> (R)-5,6-Dihydrothymine. (R)-5,6-Dihydrothymine + NADP+ <=> Thymine + NADPH + H+ (R01415, EC 1.3.1.2). Catalysed by dihydropyrimidine dehydrogenase (NADP+): DPYD.
5) (R)-5,6-Dihydrothymine <=> (R)-3-Ureidoisobutyrate. (R)-5,6-Dihydrothymine + H2O <=> (R)-3-Ureidoisobutyrate (R03055, EC 3.5.2.2). Catalysed by dihydropyrimidinase: DPYS.
6) (R)-3-Ureidoisobutyrate <=> (R)-3-Amino-2-methylpropanoate. (R)-3-Ureidoisobutyrate + H2O <=> (R)-3-Amino-2-methylpropanoate + CO2 + Ammonia (R04666, EC 3.5.1.6). Catalysed by beta-ureidopropionase: UPB1.

[Tyrosine degradation, tyrosine => homogentisate (module M00044, complete in this genome)]
1) L-Tyrosine <=> 3-(4-Hydroxyphenyl)pyruvate. L-Tyrosine + 2-Oxoglutarate <=> 3-(4-Hydroxyphenyl)pyruvate + L-Glutamate (R00734, EC 2.6.1.1, 2.6.1.5). Catalysed by tyrosine aminotransferase: TAT (104527117); aspartate aminotransferase, cytoplasmic: GOT1 (104529415); aspartate aminotransferase, mitochondrial: GOT2 (104523420). Alternatively: L-Tyrosine + H2O + Oxygen <=> 3-(4-Hydroxyphenyl)pyruvate + Ammonia + Hydrogen peroxide (R00729, EC 1.4.3.2). Catalysed by L-amino-acid oxidase: IL4I1 (104517848).
2) 3-(4-Hydroxyphenyl)pyruvate <=> Homogentisate. 3-(4-Hydroxyphenyl)pyruvate + Oxygen <=> Homogentisate + CO2 (R02521, EC 1.13.11.27). Catalysed by 4-hydroxyphenylpyruvate dioxygenase: HPD (104524762).
3) Homogentisate <=> 4-Maleylacetoacetate. Homogentisate + Oxygen <=> 4-Maleylacetoacetate (R02519, EC 1.13.11.5). Catalysed by homogentisate 1,2-dioxygenase: HGD (104528440).
4) 4-Maleylacetoacetate <=> 4-Fumarylacetoacetate (R03181, EC 5.2.1.2). Catalysed by maleylacetoacetate isomerase: GSTZ1 (104520688).
5) 4-Fumarylacetoacetate <=> Acetoacetate + Fumarate. Acetoacetate + Fumarate <=> 4-Fumarylacetoacetate + H2O (R01364, EC 3.7.1.2). Catalysed by fumarylacetoacetase: FAH (104531524).

[Citrate cycle, second carbon oxidation, 2-oxoglutarate => oxaloacetate (module M00011, complete in this genome)]
1) 2-Oxoglutarate + Enzyme N6-(lipoyl)lysine => [Dihydrolipoyllysine-residue succinyltransferase] S-succinyldihydrolipoyllysine. 2-Oxoglutarate + Thiamin diphosphate <=> 3-Carboxy-1-hydroxypropyl-ThPP + CO2 (R00621, EC 1.2.4.2). Catalysed by 2-oxoglutarate dehydrogenase E1 component: OGDHL (104523568). Then: 3-Carboxy-1-hydroxypropyl-ThPP + Enzyme N6-(lipoyl)lysine <=> [Dihydrolipoyllysine-residue succinyltransferase] S-succinyldihydrolipoyllysine + Thiamin diphosphate (R03316, EC 1.2.4.2). Catalysed by 2-oxoglutarate dehydrogenase E1 component: OGDHL. Alternatively: 2-Oxoglutarate + Enzyme N6-(lipoyl)lysine <=> [Dihydrolipoyllysine-residue succinyltransferase] S-succinyldihydrolipoyllysine + CO2 (R01700, EC 1.2.4.2). Catalysed by 2-oxoglutarate dehydrogenase E1 component: OGDHL.
2) [Dihydrolipoyllysine-residue succinyltransferase] S-succinyldihydrolipoyllysine => Succinyl-CoA + Enzyme N6-(dihydrolipoyl)lysine. Succinyl-CoA + Enzyme N6-(dihydrolipoyl)lysine <=> CoA + [Dihydrolipoyllysine-residue succinyltransferase] S-succinyldihydrolipoyllysine (R02570, EC 2.3.1.61). Catalysed by 2-oxoglutarate dehydrogenase E2 component (dihydrolipoamide succinyltransferase): DLST (104524154).
3) Enzyme N6-(dihydrolipoyl)lysine <=> Enzyme N6-(lipoyl)lysine. Enzyme N6-(dihydrolipoyl)lysine + NAD+ <=> Enzyme N6-(lipoyl)lysine + NADH + H+ (R07618, EC 1.8.1.4). Catalysed by dihydrolipoyl dehydrogenase: DLD (104530936).
4) Succinyl-CoA <=> Succinate. GTP + Succinate + CoA <=> GDP + Orthophosphate + Succinyl-CoA (R00432, EC 6.2.1.4). Catalysed by succinyl-CoA synthetase alpha subunit: SUCLG1 (104518764); succinyl-CoA synthetase beta subunit: SUCLG2 (104530015), SUCLA2 (104532074). Alternatively: ITP + Succinate + CoA <=> IDP + Orthophosphate + Succinyl-CoA (R00727, EC 6.2.1.4). Catalysed by succinyl-CoA synthetase alpha subunit: SUCLG1; succinyl-CoA synthetase beta subunit: SUCLG2, SUCLA2.
5) Succinate <=> Fumarate. Quinone + Succinate <=> Hydroquinone + Fumarate (R02164, EC 1.3.5.1). Catalysed by succinate dehydrogenase (ubiquinone) flavoprotein subunit: SDHA (104522428); succinate dehydrogenase (ubiquinone) iron-sulfur subunit: SDHB (104530902); succinate dehydrogenase (ubiquinone) cytochrome b560 subunit: SDHC (104522861); succinate dehydrogenase (ubiquinone) membrane anchor subunit: SDHD (104519253).
6) Fumarate <=> (S)-Malate. (S)-Malate <=> Fumarate + H2O (R01082, EC 4.2.1.2). Catalysed by fumarate hydratase, class II: FH (104519009).
7) (S)-Malate <=> Oxaloacetate. (S)-Malate + NAD+ <=> Oxaloacetate + NADH + H+ (R00342, EC 1.1.1.37). Catalysed by malate dehydrogenase: MDH1 (104524070); malate dehydrogenase: MDH2 (104520946).

[Pyrimidine deoxyribonucleotide biosynthesis, UDP => dTTP (module M00938, complete in this genome)]
1) UDP <=> dUDP. Reaction R02018 (RRM1, RRM2B, 104525818), as in step 7 of module M00053.
2) dUDP <=> dUTP. Reaction R02331 (104517995, 104519950, 104522821, NME7, NME6, AK9), as in step 8 of module M00053.
3) dUTP <=> dUMP. dUTP + H2O <=> dUMP + Diphosphate (R02100, EC 3.6.1.23). Catalysed by dUTP diphosphatase: DUT (104519740).
4) dUMP <=> dTMP. dUMP + 5,10-Methylenetetrahydrofolate <=> Dihydrofolate + dTMP (R02101, EC 2.1.1.45). Catalysed by thymidylate synthase: TYMS (104518641).
5) dTMP <=> dTDP. ATP + dTMP <=> ADP + dTDP (R02094, EC 2.7.4.9). Catalysed by dTMP kinase: DTYMK (104518415).
6) dTDP <=> dTTP. ATP + dTDP <=> ADP + dTTP (R02093, EC 2.7.4.6). Catalysed by nucleoside-diphosphate kinase: 104517995, 104519950, 104522821, NME7, NME6; adenylate/nucleoside-diphosphate kinase: AK9.

[Pyrimidine ribonucleotide biosynthesis, UMP => UDP/UTP,CDP/CTP (module M00052, complete in this genome)]
1) UMP <=> UDP. ATP + UMP <=> ADP + UDP (R00158, EC 2.7.4.14). Catalysed by UMP-CMP kinase: CMPK1 (104521709); UMP-CMP kinase 2, mitochondrial: CMPK2 (104527085).
2) UDP <=> UTP. ATP + UDP <=> ADP + UTP (R00156, EC 2.7.4.6). Catalysed by nucleoside-diphosphate kinase: 104517995, 104519950, 104522821, NME7, NME6; adenylate/nucleoside-diphosphate kinase: AK9.
3) UTP <=> CTP. ATP + UTP + Ammonia <=> ADP + Orthophosphate + CTP (R00571, EC 6.3.4.2). Catalysed by CTP synthase: 104522043, CTPS1 (104524383). Alternatively: ATP + UTP + L-Glutamine + H2O <=> ADP + Orthophosphate + CTP + L-Glutamate (R00573, EC 6.3.4.2). Catalysed by CTP synthase: 104522043, CTPS1.
4) CTP <=> CDP. ATP + CDP <=> ADP + CTP (R00570, EC 2.7.4.6). Catalysed by nucleoside-diphosphate kinase: 104517995, 104519950, 104522821, NME7, NME6; adenylate/nucleoside-diphosphate kinase: AK9.

[C1-unit interconversion, eukaryotes (module M00141, complete in this genome)]
1) Tetrahydrofolate <=> 5,10-Methylenetetrahydrofolate. 5,10-Methylenetetrahydrofolate + Glycine + H2O <=> Tetrahydrofolate + L-Serine (R00945, EC 2.1.2.1). Catalysed by glycine hydroxymethyltransferase: SHMT1 (104521283), 104523857.
2) 5,10-Methylenetetrahydrofolate <=> 5,10-Methenyltetrahydrofolate. 5,10-Methylenetetrahydrofolate + NADP+ <=> 5,10-Methenyltetrahydrofolate + NADPH (R01220, EC 1.5.1.5). Catalysed by methylenetetrahydrofolate dehydrogenase (NADP+) / methenyltetrahydrofolate cyclohydrolase / formyltetrahydrofolate synthetase: MTHFD1 (104528081). Alternatively: 5,10-Methylenetetrahydrofolate + NAD+ <=> 5,10-Methenyltetrahydrofolate + NADH (R01218, EC 1.5.1.15). Catalysed by methylenetetrahydrofolate dehydrogenase(NAD+) / 5,10-methenyltetrahydrofolate cyclohydrolase: 104518821, MTHFD2L (104526815).
3) 5,10-Methenyltetrahydrofolate <=> 10-Formyltetrahydrofolate. 5,10-Methenyltetrahydrofolate + H2O <=> 10-Formyltetrahydrofolate + H+ (R01655, EC 3.5.4.9). Catalysed by methylenetetrahydrofolate dehydrogenase (NADP+) / methenyltetrahydrofolate cyclohydrolase / formyltetrahydrofolate synthetase: MTHFD1; methylenetetrahydrofolate dehydrogenase(NAD+) / 5,10-methenyltetrahydrofolate cyclohydrolase: 104518821, MTHFD2L.
4) 10-Formyltetrahydrofolate <=> Tetrahydrofolate. Tetrahydrofolate + Formate + ATP <=> ADP + Orthophosphate + 10-Formyltetrahydrofolate (R00943, EC 6.3.4.3). Catalysed by methylenetetrahydrofolate dehydrogenase (NADP+) / methenyltetrahydrofolate cyclohydrolase / formyltetrahydrofolate synthetase: MTHFD1; monofunctional C1-tetrahydrofolate synthase, mitochondrial: 104529901.

[Sphingosine biosynthesis (module M00099, complete in this genome)]
1) Palmitoyl-CoA <=> 3-Dehydrosphinganine. Palmitoyl-CoA + L-Serine <=> 3-Dehydrosphinganine + CoA + CO2 (R01281, EC 2.3.1.50). Catalysed by serine palmitoyltransferase: SPTLC1 (104518511), SPTLC2 (104530655).
2) 3-Dehydrosphinganine <=> Sphinganine. Sphinganine + NADP+ <=> 3-Dehydrosphinganine + NADPH + H+ (R02978, EC 1.1.1.102). Catalysed by 3-dehydrosphinganine reductase: KDSR (104532436).
3) Sphinganine <=> Dihydroceramide. Acyl-CoA + Sphinganine <=> CoA + Dihydroceramide (R06517, EC 2.3.1.291, 2.3.1.297, 2.3.1.298, 2.3.1.299). Catalysed by sphingoid base N-stearoyltransferase: CERS1 (104521530); sphingoid base N-palmitoyltransferase: 104527401, CERS5 (104533047); very-long-chain ceramide synthase / ultra-long-chain ceramide synthase: CERS3 (104524379).
4) Dihydroceramide <=> N-Acylsphingosine. Dihydroceramide + 2 Ferrocytochrome b5 + Oxygen + 2 H+ <=> N-Acylsphingosine + 2 Ferricytochrome b5 + 2 H2O (R06519, EC 1.14.19.17). Catalysed by sphingolipid 4-desaturase/C4-monooxygenase: 104519970, DEGS2 (104531992).
5) N-Acylsphingosine <=> Sphingosine. N-Acylsphingosine + H2O <=> Fatty acid + Sphingosine (R01494, EC 3.5.1.23). Catalysed by alkaline ceramidase: ACER1 (104519140); acid ceramidase: ASAH1 (104528140); neutral ceramidase: ASAH2 (104529580).

[Keratan sulfate degradation (module M00079, complete in this genome)]
1) Keratan sulfate <=> (Gal)2 (GlcNAc)2 (S)3. Reaction R07805.
2) (Gal)2 (GlcNAc)2 (S)3 <=> (Gal)2 (GlcNAc)2 (S)2. G01945 + H2O <=> G01977 + Sulfate (R07806, EC 3.1.6.4). Catalysed by N-acetylgalactosamine-6-sulfatase: GALNS (104517665).
3) (Gal)2 (GlcNAc)2 (S)2 <=> (Gal)1 (GlcNAc)2 (S)2. G01977 + H2O <=> G13073 + D-Galactose (R07807, EC 3.2.1.23). Catalysed by beta-galactosidase: 104531167.
4) (Gal)1 (GlcNAc)2 (S)2 <=> (Gal)1 (GlcNAc)2 (S)1. G13073 + H2O <=> G13074 + Sulfate (R07808, EC 3.1.6.14). Catalysed by N-acetylglucosamine-6-sulfatase: GNS (104518915).
5) (Gal)1 (GlcNAc)2 (S)1 <=> (Gal)1 (GlcNAc)1 (S)1. G13074 + H2O <=> G01391 + N-Acetyl-D-glucosamine (R07809, EC 3.2.1.52). Catalysed by hexosaminidase: 104520696, HEXB (104526474).
- Alternative to steps 4-5: (Gal)1 (GlcNAc)2 (S)2 <=> (Gal)1 (GlcNAc)1 (S)1. G13073 + H2O <=> G01391 + N-Acetyl-D-glucosamine 6-sulfate (R07810, EC 3.2.1.52). Catalysed by hexosaminidase: 104520696, HEXB.

[Guanine ribonucleotide degradation, GMP => Urate (module M00959, complete in this genome)]
1) GMP <=> Guanosine. GMP + H2O <=> Guanosine + Orthophosphate (R01227, EC 3.1.3.5). Catalysed by 5'-nucleotidase: 104518061, 104519098, NT5C2, NT5C1A, NT5C, NT5M; 5'-nucleotidase: NT5E.
2) Guanosine <=> Guanine. Guanosine + Orthophosphate <=> Guanine + alpha-D-Ribose 1-phosphate (R02147, EC 2.4.2.1). Catalysed by purine-nucleoside phosphorylase: PNP; purine-nucleoside/S-methyl-5'-thioadenosine phosphorylase / adenosine deaminase: 104517849.
3) Guanine <=> Xanthine. Guanine + H2O <=> Xanthine + Ammonia (R01676, EC 3.5.4.3). Catalysed by guanine deaminase: GDA (104530533).
4) Xanthine <=> Urate. Reaction R02103 (XDH), as in step 7 of module M00958. Alternatively: Reaction R02107 (XDH), as in step 7 of module M00958.

[CMP-Neu5Ac/Neu5Gc biosynthesis, animals, UDP-GlcNAc => CMP-Neu5Ac => CMP-Neu5Gc (module M00955, complete in this genome)]
1) UDP-N-acetyl-alpha-D-glucosamine <=> N-Acetyl-D-mannosamine. UDP-N-acetyl-alpha-D-glucosamine + H2O <=> N-Acetyl-D-mannosamine + UDP (R00414, EC 3.2.1.183). Catalysed by bifunctional UDP-N-acetylglucosamine 2-epimerase / N-acetylmannosamine kinase: GNE (104525696).
2) N-Acetyl-D-mannosamine <=> N-Acetyl-D-mannosamine 6-phosphate. ATP + N-Acetyl-D-mannosamine <=> ADP + N-Acetyl-D-mannosamine 6-phosphate (R02705, EC 2.7.1.60). Catalysed by bifunctional UDP-N-acetylglucosamine 2-epimerase / N-acetylmannosamine kinase: GNE.
3) N-Acetyl-D-mannosamine 6-phosphate <=> N-Acetylneuraminate 9-phosphate. N-Acetylneuraminate 9-phosphate + Orthophosphate <=> N-Acetyl-D-mannosamine 6-phosphate + Phosphoenolpyruvate + H2O (R04435, EC 2.5.1.56, 2.5.1.57). Catalysed by sialic acid synthase: NANS (104518859).
4) N-Acetylneuraminate 9-phosphate <=> N-Acetylneuraminate. N-Acetylneuraminate 9-phosphate + H2O <=> N-Acetylneuraminate + Orthophosphate (R01805, EC 3.1.3.29). Catalysed by N-acylneuraminate-9-phosphatase: NANP (104527445).
5) N-Acetylneuraminate <=> CMP-N-acetylneuraminate. CTP + N-Acetylneuraminate <=> Diphosphate + CMP-N-acetylneuraminate (R01117, EC 2.7.7.43). Catalysed by N-acylneuraminate/3-deoxy-D-glycero-D-galacto-nononate cytidylyltransferase: CMAS (104521373).
6) CMP-N-acetylneuraminate <=> CMP-N-glycoloylneuraminate. Reaction R01115.

[C19-Steroid hormone biosynthesis, pregnenolone => testosterone => dihydrotestosterone (module M00976, complete in this genome)]
1) Pregnenolone <=> 17alpha-Hydroxypregnenolone. Reaction R03783 (CYP17A1), as in step 1 of module M00110.
2) 17alpha-Hydroxypregnenolone <=> Dehydroepiandrosterone. Reaction R08517 (CYP17A1), as in step 2 of module M00110.
3) Dehydroepiandrosterone <=> Androstenedione. Reaction R01837 (104520429), as in step 3 of module M00110.
4) Androstenedione <=> Testosterone. Testosterone + NAD+ <=> Androstenedione + NADH + H+ (R01836, EC 1.1.1.239). Catalysed by 17beta-estradiol 17-dehydrogenase / 3alpha(17beta)-hydroxysteroid dehydrogenase (NAD+): HSD17B2 (104529221).
5) Testosterone <=> Dihydrotestosterone. Dihydrotestosterone + NADP+ <=> Testosterone + NADPH + H+ (R02497, EC 1.3.1.22). Catalysed by 3-oxo-5-alpha-steroid 4-dehydrogenase 2: SRD5A2 (104529062); 3-oxo-5-alpha-steroid 4-dehydrogenase 3 / polyprenol reductase: SRD5A3 (104517798).

[Thyroid hormone biosynthesis, tyrosine => triiodothyronine/thyroxine (module M00043, complete in this genome)]
1) L-Tyrosine <=> 3-Iodo-L-tyrosine. Hydroiodic acid + 3-Iodo-L-tyrosine <=> Iodine + L-Tyrosine (R03539, EC 1.11.1.8). Catalysed by thyroid peroxidase: TPO (104529229).
2) 3-Iodo-L-tyrosine <=> 3,5-Diiodo-L-tyrosine. Hydroiodic acid + 3,5-Diiodo-L-tyrosine <=> 3-Iodo-L-tyrosine + Iodine (R03973, EC 1.11.1.8). Catalysed by thyroid peroxidase: TPO.
3) 3,5-Diiodo-L-tyrosine <=> Triiodothyronine. 3-Iodo-L-tyrosine + 3,5-Diiodo-L-tyrosine + Hydrogen peroxide <=> Triiodothyronine + Dehydroalanine + 2 H2O (R03953, EC 1.11.1.8). Catalysed by thyroid peroxidase: TPO.
4) From the product of step 2: 3,5-Diiodo-L-tyrosine <=> Thyroxine. 2 3,5-Diiodo-L-tyrosine + Hydrogen peroxide <=> Thyroxine + Dehydroalanine + 2 H2O (R03208, EC 1.11.1.8). Catalysed by thyroid peroxidase: TPO.

[Adenine ribonucleotide biosynthesis, IMP => ADP,ATP (module M00049, complete in this genome)]
1) IMP <=> N6-(1,2-Dicarboxyethyl)-AMP. GTP + IMP + L-Aspartate <=> GDP + Orthophosphate + N6-(1,2-Dicarboxyethyl)-AMP (R01135, EC 6.3.4.4). Catalysed by adenylosuccinate synthase: ADSS1 (104518874).
2) N6-(1,2-Dicarboxyethyl)-AMP <=> AMP. N6-(1,2-Dicarboxyethyl)-AMP <=> Fumarate + AMP (R01083, EC 4.3.2.2). Catalysed by adenylosuccinate lyase: ADSL (104525078).
3) AMP <=> ADP. ATP + AMP <=> 2 ADP (R00127, EC 2.7.4.3). Catalysed by adenylate kinase: AK4 (104519656), AK7 (104520203), AK1 (104523431), AK2 (104525158), AK8 (104529514), AK5 (104529969); adenylate kinase: AK6 (104518504); adenylate/nucleoside-diphosphate kinase: AK9.
4) ADP <=> ATP. ATP + NDP <=> ADP + Nucleoside triphosphate (R00331, EC 2.7.4.6). Catalysed by nucleoside-diphosphate kinase: 104517995, 104519950, 104522821, NME7, NME6; adenylate/nucleoside-diphosphate kinase: AK9.

[Inositol phosphate metabolism, PI=> PIP2 => Ins(1,4,5)P3 => Ins(1,3,4,5)P4 (module M00130, complete in this genome)]
1) 1-Phosphatidyl-D-myo-inositol <=> 1-Phosphatidyl-1D-myo-inositol 4-phosphate. ATP + 1-Phosphatidyl-D-myo-inositol <=> ADP + 1-Phosphatidyl-1D-myo-inositol 4-phosphate (R03361, EC 2.7.1.67). Catalysed by phosphatidylinositol 4-kinase A: PI4KA (104527896); phosphatidylinositol 4-kinase type 2: PI4K2B (104523551), PI4K2A (104529783).
2) 1-Phosphatidyl-1D-myo-inositol 4-phosphate <=> 1-Phosphatidyl-D-myo-inositol 4,5-bisphosphate. ATP + 1-Phosphatidyl-1D-myo-inositol 4-phosphate <=> ADP + 1-Phosphatidyl-D-myo-inositol 4,5-bisphosphate (R03469, EC 2.7.1.68). Catalysed by 1-phosphatidylinositol-4-phosphate 5-kinase: PIP5K1B (104521065), PIP5K1A (104522536), PIP5K1C (104525456).
3) 1-Phosphatidyl-D-myo-inositol 4,5-bisphosphate <=> D-myo-Inositol 1,4,5-trisphosphate. 1-Phosphatidyl-D-myo-inositol 4,5-bisphosphate + H2O <=> D-myo-Inositol 1,4,5-trisphosphate + 1,2-Diacyl-sn-glycerol (R03435, EC 3.1.4.11). Catalysed by phosphatidylinositol phospholipase C, gamma-1: 104519064, PLCG1 (104524108); phosphatidylinositol phospholipase C, beta: PLCB1 (104522544), PLCB4 (104527135), PLCB2 (104528159); phosphatidylinositol phospholipase C, gamma-2: PLCG2 (104522667); phosphatidylinositol phospholipase C, epsilon: PLCE1 (104532481); phosphatidylinositol phospholipase C, zeta: PLCZ1 (104521958); phosphatidylinositol phospholipase C, eta: PLCH2 (104522917), PLCH1 (104532866).
4) D-myo-Inositol 1,4,5-trisphosphate <=> 1D-myo-Inositol 1,3,4,5-tetrakisphosphate. ATP + D-myo-Inositol 1,4,5-trisphosphate <=> ADP + 1D-myo-Inositol 1,3,4,5-tetrakisphosphate (R03433, EC 2.7.1.127). Catalysed by 1D-myo-inositol-triphosphate 3-kinase: 104528038.

[Melatonin biosynthesis, animals, tryptophan => serotonin => melatonin (module M00037, complete in this genome)]
1) L-Tryptophan <=> 5-Hydroxy-L-tryptophan. Tetrahydrobiopterin + L-Tryptophan + Oxygen <=> 5-Hydroxy-L-tryptophan + Dihydrobiopterin + H2O (R01814, EC 1.14.16.4). Catalysed by tryptophan 5-monooxygenase: TPH1 (104522683), TPH2 (104530654).
2) 5-Hydroxy-L-tryptophan <=> Serotonin. 5-Hydroxy-L-tryptophan <=> Serotonin + CO2 (R02701, EC 4.1.1.28). Catalysed by aromatic-L-amino-acid/L-tryptophan decarboxylase: DDC (104527014).
3) Serotonin <=> N-Acetylserotonin. Acetyl-CoA + Serotonin <=> CoA + N-Acetylserotonin (R02911, EC 2.3.1.87). Catalysed by arylalkylamine N-acetyltransferase: AANAT (104517843).
4) N-Acetylserotonin <=> Melatonin. S-Adenosyl-L-methionine + N-Acetylserotonin <=> S-Adenosyl-L-homocysteine + Melatonin (R03130, EC 2.1.1.4). Catalysed by acetylserotonin O-methyltransferase: ASMT (104529150).

[Histidine degradation, histidine => N-formiminoglutamate => glutamate (module M00045, complete in this genome)]
1) L-Histidine <=> Urocanate. L-Histidine <=> Urocanate + Ammonia (R01168, EC 4.3.1.3). Catalysed by histidine ammonia-lyase: HAL (104532301).
2) Urocanate <=> 4-Imidazolone-5-propanoate. 4-Imidazolone-5-propanoate <=> Urocanate + H2O (R02914, EC 4.2.1.49). Catalysed by urocanate hydratase: UROC1 (104532314).
3) 4-Imidazolone-5-propanoate <=> N-Formimino-L-glutamate. 4-Imidazolone-5-propanoate + H2O <=> N-Formimino-L-glutamate (R02288, EC 3.5.2.7). Catalysed by imidazolonepropionase: AMDHD1 (104518858).
4) N-Formimino-L-glutamate <=> N-Formyl-L-glutamate. Reaction R02286.
5) N-Formyl-L-glutamate <=> L-Glutamate. Reaction R00525.
- Alternative to steps 4-5: N-Formimino-L-glutamate <=> L-Glutamate. 5-Formiminotetrahydrofolate + L-Glutamate <=> Tetrahydrofolate + N-Formimino-L-glutamate (R02287, EC 2.1.2.5). Catalysed by glutamate formiminotransferase / formiminotetrahydrofolate cyclodeaminase: FTCD (104530452).

[Galactose degradation, Leloir pathway, galactose => alpha-D-glucose-1P (module M00632, complete in this genome)]
1) D-Galactose <=> alpha-D-Galactose (R10619, EC 5.1.3.3). Catalysed by aldose 1-epimerase: GALM (104527060).
2) alpha-D-Galactose <=> alpha-D-Galactose 1-phosphate. ATP + alpha-D-Galactose <=> ADP + alpha-D-Galactose 1-phosphate (R01092, EC 2.7.1.6). Catalysed by galactokinase: GALK1 (104530099).
3) alpha-D-Galactose 1-phosphate + UDP-glucose <=> UDP-alpha-D-galactose + D-Glucose 1-phosphate. UDP-glucose + alpha-D-Galactose 1-phosphate <=> D-Glucose 1-phosphate + UDP-alpha-D-galactose (R00955, EC 2.7.7.12). Catalysed by UDPglucose--hexose-1-phosphate uridylyltransferase: GALT (104528655).
4) UDP-alpha-D-galactose <=> UDP-glucose. UDP-glucose <=> UDP-alpha-D-galactose (R00291, EC 5.1.3.2). Catalysed by UDP-glucose 4-epimerase: GALE (104529781).

[Dermatan sulfate degradation (module M00076, complete in this genome)]
1) Dermatan sulfate <=> (GalNAc)2 (GlcA)1 (LIdoA)1 (S)3. Reaction R07820.
